Pathway: Naphthalene degradation - Clostridium botulinum Ba4
KEGG pathway cbi00626
Organism: Clostridium botulinum Ba4 (Prokaryotes > Bacteria > Clostridia > Clostridium)
Genes are placed on KEGG's reference pathway by orthology. The organism may not use every step.
Class: Metabolism > Xenobiotics biodegradation and metabolism

Reactions:
- 1-Hydroxymethylnaphthalene => 1-Naphthaldehyde. 1-Hydroxymethylnaphthalene + NAD+ <=> 1-Naphthaldehyde + NADH + H+ (R06917, EC 1.1.1.1). Catalysed by acetaldehyde dehydrogenase / alcohol dehydrogenase: adhE (CLJ_B0401).
- (2-Naphthyl)methanol => 2-Naphthaldehyde. (2-Naphthyl)methanol + NAD+ <=> 2-Naphthaldehyde + NADH + H+ (R06927, EC 1.1.1.1). Catalysed by acetaldehyde dehydrogenase / alcohol dehydrogenase: adhE.
